One subsystem of v4.1.2 (Halion1/dFBA-Y.lipo), a genome-scale metabolic model of Yarrowia lipolytica: 401 reactions and 246 genes (part 1 of 2).

reaction | equation | compartment | EC | gene rule | PMID
2-dehydropantoate 2-reductase | H+ + NADPH + 2-dehydropantoate -> (R)-pantoate + NADP(+) | cytoplasm | 1.1.1.169 | YALI0F20900g | -
pantothenate synthase | (R)-pantoate + ATP + beta-alanine -> (R)-pantothenate + AMP + diphosphate + H+ | cytoplasm | 6.3.2.1 | YALI0B06006g | -
aldehyde dehydrogenase (acetaldehyde, NADP) | acetaldehyde + H2O + NADP(+) -> acetate + 2 H+ + NADPH | cytoplasm | 1.2.1.4 | YALI0C03025g or YALI0D07942g or YALI0E00264g or YALI0F04444g | 15256563
acetyl-CoA synthetase | acetate + ATP + coenzyme A -> acetyl-CoA + AMP + diphosphate | cytoplasm | 6.2.1.1 | YALI0F05962g | 8910545
2-isopropylmalate synthase | 3-methyl-2-oxobutanoate + acetyl-CoA + H2O -> 2-isopropylmalate + coenzyme A + H+ | cytoplasm | 2.3.3.13 | YALI0B07447g | 6090272
2-isopropylmalate hydratase | 2-isopropylmaleic acid + H2O <-> 2-isopropylmalate | cytoplasm | 4.2.1.33 | YALI0B01364g | 3071717
acetyl-CoA C-acetyltransferase | 2 acetyl-CoA -> acetoacetyl-CoA + coenzyme A | cytoplasm | 2.3.1.9 | YALI0B08536g or YALI0E11099g | -
hydroxymethylglutaryl CoA synthase | acetoacetyl-CoA + acetyl-CoA + H2O -> 3-hydroxy-3-methylglutaryl-CoA + coenzyme A + H+ | cytoplasm | 2.3.3.10 | YALI0F30481g | -
hydroxymethylglutaryl CoA reductase | 3-hydroxy-3-methylglutaryl-CoA + 2 H+ + 2 NADPH -> (R)-mevalonate + coenzyme A + 2 NADP(+) | cytoplasm | 1.1.1.34 | YALI0E04807g | -
mevalonate kinase (atp) | (R)-mevalonate + ATP -> (R)-5-phosphomevalonic acid + ADP + H+ | cytoplasm | 2.7.1.36 | YALI0B16038g | -
phosphomevalonate kinase | (R)-5-phosphomevalonic acid + ATP -> (R)-5-diphosphomevalonic acid + ADP | cytoplasm | 2.7.4.2 | YALI0E06193g | -
mevalonate pyrophoshate decarboxylase | (R)-5-diphosphomevalonic acid + ATP -> ADP + carbon dioxide + isopentenyl diphosphate + phosphate | cytoplasm | 4.1.1.33 | YALI0F05632g | -
dimethylallyltranstransferase | isopentenyl diphosphate + prenyl diphosphate -> diphosphate + geranyl diphosphate | cytoplasm | 2.5.1.1, 2.5.1.10 | YALI0E05753g | -
geranyltranstransferase | geranyl diphosphate + isopentenyl diphosphate -> farnesyl diphosphate + diphosphate | cytoplasm | 2.5.1.1, 2.5.1.10 | YALI0E05753g | -
farnesyltranstransferase | farnesyl diphosphate + isopentenyl diphosphate -> geranylgeranyl diphosphate + diphosphate | cytoplasm | 2.5.1.-, 2.5.1.1, 2.5.1.10, 2.5.1.29 | YALI0D17050g | 7665600
squalene synthase | 2 farnesyl diphosphate + H+ + NADPH -> 2 diphosphate + NADP(+) + squalene | cytoplasm | 2.5.1.21 | YALI0A10076g | -
aldehyde dehydrogenase (indole-3-acetaldehyde, NADP) | H2O + indol-3-ylacetaldehyde + NADP(+) -> 2 H+ + indole-3-acetate + NADPH | cytoplasm | 1.2.1.4 | YALI0C03025g or YALI0D07942g or YALI0E00264g or YALI0F04444g | -
glucose 6-phosphate dehydrogenase | D-glucose 6-phosphate + NADP(+) -> 6-O-phosphono-D-glucono-1,5-lactone + H+ + NADPH | cytoplasm | 1.1.1.49 | YALI0E22649g | 2269430
6-phosphogluconolactonase | 6-O-phosphono-D-glucono-1,5-lactone + H2O -> 6-phospho-D-gluconate + H+ | cytoplasm | 3.1.1.31 | YALI0C19085g or YALI0E11671g | 14454532
phosphogluconate dehydrogenase | 6-phospho-D-gluconate + NADP(+) -> carbon dioxide + D-ribulose 5-phosphate + NADPH | cytoplasm | 1.1.1.44 | YALI0B15598g | 24626
3,4-dihydroxy-2-butanone-4-phosphate synthase | D-ribulose 5-phosphate -> 2-hydroxy-3-oxobutyl phosphate + formate + H+ | cytoplasm | 4.1.99.12 | YALI0B08965g | 12595523
riboflavin synthase | 2-hydroxy-3-oxobutyl phosphate + 5-amino-6-(D-ribitylamino)uracil -> 6,7-dimethyl-8-(1-D-ribityl)lumazine + 2 H2O + phosphate | cytoplasm | 2.5.1.78 | YALI0A12045g | -
riboflavin synthase | 2 6,7-dimethyl-8-(1-D-ribityl)lumazine -> 5-amino-6-(D-ribitylamino)uracil + riboflavin | cytoplasm | 2.5.1.9 | YALI0C01111g | -
riboflavin kinase | ATP + riboflavin -> ADP + FMN + H+ | cytoplasm | 2.7.1.26 | YALI0B01826g | -
FMN adenylyltransferase | ATP + FMN + H+ -> diphosphate + FAD | cytoplasm | 2.7.7.2 | YALI0D25564g | -
ribose-5-phosphate isomerase | D-ribulose 5-phosphate <-> ribose-5-phosphate | cytoplasm | 5.3.1.6 | YALI0B06941g | 9763699
phosphopentomutase | alpha-D-ribose 1-phosphate <-> ribose-5-phosphate | cytoplasm | 5.4.2.2, 5.4.2.7 | YALI0E02090g or YALI0E02244g | -
phosphoribosylpyrophosphate synthetase | ATP + ribose-5-phosphate -> AMP + H+ + PRPP | cytoplasm | 2.7.6.1 | (YALI0E32351g and YALI0B00836g) or (YALI0F25047g and YALI0B13552g) | 10212224
anthranilate phosphoribosyltransferase | anthranilate + PRPP -> diphosphate + N-(5-phospho-beta-D-ribosyl)anthranilate | cytoplasm | 2.4.2.18 | YALI0D27170g | -
phosphoribosylanthranilate isomerase | N-(5-phospho-beta-D-ribosyl)anthranilate -> 1-(2-carboxyphenylamino)-1-deoxy-D-ribulose 5-phosphate | cytoplasm | 5.3.1.24 | YALI0B07667g | 348687
indole-3-glycerol-phosphate synthase | 1-(2-carboxyphenylamino)-1-deoxy-D-ribulose 5-phosphate + H+ -> 1-C-(indol-3-yl)glycerol 3-phosphate + carbon dioxide + H2O | cytoplasm | 4.1.1.48, 4.1.3.27 | YALI0D11110g | 6323449
tryptophan synthase (indoleglycerol phosphate) | 1-C-(indol-3-yl)glycerol 3-phosphate + L-serine -> glyceraldehyde 3-phosphate + H2O + L-tryptophan | cytoplasm | 4.2.1.20 | YALI0F24893g | 6342605
fructose-bisphosphate aldolase | D-fructose 1,6-bisphosphate <-> dihydroxyacetone phosphate + glyceraldehyde 3-phosphate | cytoplasm | 4.1.2.13 | YALI0E26004g | 8435847
D-fructose 1-phosphate D-glyceraldehyde-3-phosphate-lyase | D-fructose 1-phosphate <-> D-glyceraldehyde + dihydroxyacetone phosphate | cytoplasm | 4.1.2.13 | YALI0E26004g | -
glycerol-3-phosphate dehydrogenase (NAD) | dihydroxyacetone phosphate + H+ + NADH -> glycerol 3-phosphate + NAD | cytoplasm | 1.1.1.8 | YALI0B02948g | 8196651
sedoheptulose 1,7-bisphosphate D-glyceraldehyde-3-phosphate-lyase | sedoheptulose 1,7-bisphosphate <-> D-erythrose 4-phosphate + dihydroxyacetone phosphate | cytoplasm | 4.1.2.13 | YALI0E26004g | -
3-deoxy-D-arabino-heptulosonate 7-phosphate synthetase | D-erythrose 4-phosphate + H2O + phosphoenolpyruvate -> 7-phospho-2-dehydro-3-deoxy-D-arabino-heptonic acid + phosphate | cytoplasm | 2.5.1.54 | YALI0B20020g or YALI0C06952g | 2880280
3-dehydroquinate synthase | 7-phospho-2-dehydro-3-deoxy-D-arabino-heptonic acid -> 3-dehydroquinate + phosphate | cytoplasm | 1.1.1.25, 2.5.1.19, 2.7.1.71, 4.2.1.10, 4.2.3.4 | YALI0F12639g | 6355828
3-dehydroquinate dehydratase | 3-dehydroquinate -> 3-dehydroshikimate + H2O | cytoplasm | 1.1.1.25, 2.5.1.19, 2.7.1.71, 4.2.1.10, 4.2.3.4 | YALI0F12639g | -
shikimate dehydrogenase | 3-dehydroshikimate + H+ + NADPH -> NADP(+) + shikimate | cytoplasm | 1.1.1.25, 2.5.1.19, 2.7.1.71, 4.2.1.10, 4.2.3.4 | YALI0F12639g | 6355828
isocitrate dehydrogenase (NADP) | isocitrate + NADP(+) -> 2-oxoglutarate + carbon dioxide + NADPH | cytoplasm | 1.1.1.42 | YALI0F04095g | 9175438
2-aminoadipate transaminase | 2-oxoadipic acid + L-glutamate <-> 2-oxoglutarate + L-2-aminoadipate | cytoplasm | 2.6.1.39, 2.6.1.57, 2.6.1.7 | YALI0E08360g or YALI0E20977g or YALI0E28787g | 10714900, 19342587
aspartate transaminase | 2-oxoglutarate + L-aspartate <-> L-glutamate + oxaloacetate | cytoplasm | 2.6.1.1 | YALI0B02178g or YALI0F29337g | 1859361
glutamate decarboxylase | H+ + L-glutamate -> carbon dioxide + gamma-aminobutyrate | cytoplasm | 4.1.1.15 | YALI0F08415g | 11031268
glutamyl-tRNA synthetase | ATP + L-glutamate + tRNA(Glu) -> AMP + diphosphate + Glu-tRNA(Glu) | cytoplasm | 6.1.1.17 | YALI0E28468g | -
histidinol-phosphate transaminase | 3-(imidazol-4-yl)-2-oxopropyl dihydrogen phosphate + L-glutamate -> 2-oxoglutarate + L-histidinol phosphate | cytoplasm | 2.6.1.9 | YALI0E01254g | -
glutamate synthase (NADH2) | 2-oxoglutarate + H+ + L-glutamine + NADH -> 2 L-glutamate + NAD | cytoplasm | 1.4.1.14 | YALI0B19998g | 9657994
isoleucine transaminase | 2-oxoglutarate + L-isoleucine <-> (S)-3-methyl-2-oxopentanoate + L-glutamate | cytoplasm | 2.6.1.42 | YALI0F19910g | 8798704
3-methyl-2-oxopentanoate decarboxylase | (S)-3-methyl-2-oxopentanoate + H+ -> 2-methylbutanal + carbon dioxide | cytoplasm | 4.1.1.-, 4.1.1.1, 4.1.1.43, 4.1.1.74 | YALI0D06930g or YALI0D10131g | 12902239
aldehyde dehydrogenase (2-methylbutanol, NAD) | 2-methylbutanal + H+ + NADH -> 2-methylbutanol + NAD | cytoplasm | 1.1.1.-, 1.1.1.1, 1.1.1.284 | YALI0A15147g or YALI0A16379g or YALI0D25630g or YALI0E07766g or YALI0E17787g or YALI0F09603g | 12702265
aldehyde dehydrogenase (2-methylbutanol, NADP) | 2-methylbutanal + H+ + NADPH -> 2-methylbutanol + NADP(+) | cytoplasm | 1.1.1.-, 1.1.1.2 | YALI0A15906g or YALI0B07117g or YALI0B21780g or YALI0C09119g or YALI0C13508g or YALI0D04092g or YALI0E18348g or YALI0F06974g or YALI0F18590g | 12210903, 12423374
prephenate dehydrogenase (NADP) | NADP(+) + prephenate -> 3-(4-hydroxyphenyl)pyruvate + carbon dioxide + NADPH | cytoplasm | 1.3.1.13 | YALI0F17644g | 2697638
tyrosine transaminase | 3-(4-hydroxyphenyl)pyruvate + L-glutamate <-> 2-oxoglutarate + L-tyrosine | cytoplasm | 2.6.1.39, 2.6.1.57 | YALI0E20977g | 9491082, 9491083
L-erythro-4-hydroxyglutamate:2-oxoglutarate aminotransferase | 2-oxoglutarate + erythro-4-hydroxy-L-glutamic acid -> L-glutamate + 4-hydroxy-2-oxoglutarate | cytoplasm | 2.6.1.1 | YALI0B02178g or YALI0F29337g | -
leucine transaminase | 2-oxoglutarate + L-leucine <-> 4-methyl-2-oxopentanoate + L-glutamate | cytoplasm | 2.6.1.42 | YALI0F19910g | 9748245
4-methyl-2-oxopentanoate decarboxylase | 4-methyl-2-oxopentanoate + H+ -> 3-methylbutanal + carbon dioxide | cytoplasm | 4.1.1.- | YALI0D10131g | 12902239
aldehyde dehydrogenase (isoamyl alcohol, NAD) | 3-methylbutanal + H+ + NADH -> isoamylol + NAD | cytoplasm | 1.1.1.-, 1.1.1.1, 1.1.1.284 | YALI0A15147g or YALI0A16379g or YALI0D25630g or YALI0E07766g or YALI0E17787g or YALI0F09603g | 12702265
phenylalanine transaminase | 2-oxoglutarate + L-phenylalanine <-> keto-phenylpyruvate + L-glutamate | cytoplasm | 2.6.1.39, 2.6.1.57 | YALI0E20977g | 9491082, 9491083
phenylalanine transaminase | L-phenylalanine + pyruvate <-> keto-phenylpyruvate + L-alanine | cytoplasm | 2.6.1.57, 2.6.1.7 | YALI0C05258g | 9491082, 9491083
tryptophan transaminase | keto-phenylpyruvate + L-tryptophan -> indole-3-pyruvate + L-phenylalanine | cytoplasm | 2.6.1.57, 2.6.1.7 | YALI0C05258g | 9491082, 9491083
indole-3-pyruvate decarboxylase | H+ + indole-3-pyruvate -> carbon dioxide + indol-3-ylacetaldehyde | cytoplasm | 4.1.1.-, 4.1.1.1, 4.1.1.43, 4.1.1.74 | YALI0D06930g or YALI0D10131g | 12902239
aldehyde dehydrogenase (tryptophol, NAD) | H+ + indol-3-ylacetaldehyde + NADH -> NAD + tryptophol | cytoplasm | 1.1.1.-, 1.1.1.1, 1.1.1.284 | YALI0A15147g or YALI0A16379g or YALI0D25630g or YALI0E07766g or YALI0E17787g or YALI0F09603g | 12702265
alanine glyoxylate aminotransferase | glyoxylate + L-alanine -> L-glycine + pyruvate | cytoplasm | 2.6.1.44 | YALI0E16643g | -
glycine hydroxymethyltransferase | L-serine + THF <-> 5,10-methylenetetrahydrofolate + H2O + L-glycine | cytoplasm | 2.1.2.1 | YALI0D22484g or YALI0E16346g | 8852837
phosphoribosylglycinamidine synthetase | 5-phosphoribosylamine + ATP + L-glycine -> 5-phospho-ribosyl-glycineamide + ADP + H+ + phosphate | cytoplasm | 6.3.3.1, 6.3.4.13 | YALI0F21010g | -
glycinamide ribotide transformylase | 10-formyl-THF + 5-phospho-ribosyl-glycineamide -> 5'-phosphoribosyl-N-formylglycineamide + H+ + THF | cytoplasm | 2.1.2.2 | YALI0D03069g | -
5'-phosphoribosylformyl glycinamidine synthetase | 5'-phosphoribosyl-N-formylglycineamide + ATP + H2O + L-glutamine -> 5'-phosphoribosyl-N-formylglycineamidine + ADP + H+ + L-glutamate + phosphate | cytoplasm | 6.3.5.3 | YALI0F30019g | -
phopshoribosylaminoimidazole synthetase | 5'-phosphoribosyl-N-formylglycineamidine + ATP -> 5'-phosphoribosyl-5-aminoimidazole + ADP + 2 H+ + phosphate | cytoplasm | 6.3.3.1, 6.3.4.13 | YALI0F21010g | -
phosphoribosylaminoimidazole-carboxylase | 5'-phosphoribosyl-5-aminoimidazole + ATP + carbon dioxide + H2O -> ADP + H+ + phosphate + phosphoribosyl-carboxy-aminoimidazole | cytoplasm | 4.1.1.21 | YALI0B23188g | -
phosphoribosyl amino imidazolesuccinocarbozamide synthetase | ATP + L-aspartate + phosphoribosyl-carboxy-aminoimidazole -> 5'-phosphoribosyl-4-(N-succinocarboxamide)-5-aminoimidazole + ADP + H+ + phosphate | cytoplasm | 6.3.2.6 | YALI0E33033g | -
adenylosuccinate lyase (AICAR) | 5'-phosphoribosyl-4-(N-succinocarboxamide)-5-aminoimidazole -> AICAR + fumarate | cytoplasm | 4.3.2.2 | YALI0B17402g | -
phosphoribosylaminoimidazolecarboxamide formyltransferase | 10-formyl-THF + AICAR <-> phosphoribosyl-formamido-carboxamide + THF | cytoplasm | 2.1.2.3, 3.5.4.10 | YALI0D24409g | -
inosine monophosphate cyclohydrolase | phosphoribosyl-formamido-carboxamide <-> H2O + IMP | cytoplasm | 2.1.2.3, 3.5.4.10 | YALI0D24409g | -
IMP dehydrogenase | H2O + IMP + NAD -> H+ + NADH + xanthosine-5-phosphate | cytoplasm | 1.1.1.205 | YALI0D21530g | 11003640
adenylosuccinate lyase | adenylo-succinate <-> AMP + fumarate | cytoplasm | 4.3.2.2 | YALI0B17402g | -
argininosuccinate lyase | (N(omega)-L-arginino)succinic acid <-> fumarate + L-arginine | cytoplasm | 4.3.2.1 | YALI0D26367g | -
fumarase, cytoplasmic | fumarate + H2O <-> (S)-malate | cytoplasm | 4.2.1.2 | YALI0C06776g | 11585823, 20231875
malate dehydrogenase, cytoplasmic | (S)-malate + NAD <-> H+ + NADH + oxaloacetate | cytoplasm | 1.1.1.37 | YALI0E14190g | 11914276
phosphoenolpyruvate carboxykinase | ATP + oxaloacetate -> ADP + carbon dioxide + phosphoenolpyruvate | cytoplasm | 4.1.1.49 | YALI0C16995g | -
3-phosphoshikimate 1-carboxyvinyltransferase | 3-phosphoshikimic acid + phosphoenolpyruvate -> 5-O-(1-carboxyvinyl)-3-phosphoshikimic acid + phosphate | cytoplasm | 1.1.1.25, 2.5.1.19, 2.7.1.71, 4.2.1.10, 4.2.3.4 | YALI0F12639g | 6355828
chorismate synthase | 5-O-(1-carboxyvinyl)-3-phosphoshikimic acid -> chorismate + phosphate | cytoplasm | 4.2.3.5 | YALI0D17930g | 8971708
anthranilate synthase | chorismate + L-glutamine -> anthranilate + H+ + L-glutamate + pyruvate | cytoplasm | 4.1.3.27 | YALI0E14751g and YALI0D11110g | 8001582
saccharopine dehydrogenase (NADP, L-glutamate forming) | H+ + L-allysine + L-glutamate + NADPH -> H2O + L-saccharopine + NADP(+) | cytoplasm | 1.5.1.10 | YALI0D22891g | 3123231
saccharopine dehydrogenase (NAD, L-lysine forming) | H2O + L-saccharopine + NAD -> 2-oxoglutarate + H+ + L-lysine + NADH | cytoplasm | 1.5.1.7 | YALI0B15444g | 3928261
ornithine transaminase | 2-oxoglutarate + ornithine -> L-glutamate + L-glutamic 5-semialdehyde | cytoplasm | 2.6.1.13 | YALI0C04433g | -
valine transaminase | 2-oxoglutarate + L-valine <-> 3-methyl-2-oxobutanoate + L-glutamate | cytoplasm | 2.6.1.42 | YALI0F19910g | 9748245
3-methyl-2-oxobutanoate decarboxylase | 3-methyl-2-oxobutanoate + H+ -> carbon dioxide + isobutyraldehyde | cytoplasm | 4.1.1.-, 4.1.1.1, 4.1.1.43, 4.1.1.74 | YALI0D06930g or YALI0D10131g | 12902239
aldehyde dehydrogenase (isobutyl alcohol, NAD) | H+ + isobutyraldehyde + NADH -> isobutanol + NAD | cytoplasm | 1.1.1.-, 1.1.1.1, 1.1.1.284 | YALI0A15147g or YALI0A16379g or YALI0D25630g or YALI0E07766g or YALI0E17787g or YALI0F09603g | 12702265
tryptophan transaminase | 2-oxoglutarate + L-tryptophan -> indole-3-pyruvate + L-glutamate | cytoplasm | 2.6.1.39, 2.6.1.57 | YALI0E20977g | 9491082, 9491083
pyruvate decarboxylase | H+ + pyruvate -> acetaldehyde + carbon dioxide | cytoplasm | 4.1.1.-, 4.1.1.1, 4.1.1.43, 4.1.1.74 | YALI0D06930g or YALI0D10131g | -
acetaldehyde condensation | 2 acetaldehyde -> (R)-acetoin | cytoplasm | 4.1.1.-, 4.1.1.1, 4.1.1.43, 4.1.1.74 | YALI0D06930g or YALI0D10131g | 12902239
pyruvate decarboxylase (acetoin-forming) | acetaldehyde + H+ + pyruvate -> (R)-acetoin + carbon dioxide | cytoplasm | 4.1.1.-, 4.1.1.1, 4.1.1.43, 4.1.1.74 | YALI0D06930g or YALI0D10131g | 12902239
alcohol dehydrogenase, (acetaldehyde to ethanol) | acetaldehyde + H+ + NADH -> ethanol + NAD | cytoplasm | 1.1.1.1 | YALI0A15147g or YALI0A16379g or YALI0D25630g or YALI0E07766g or YALI0E17787g | 12499363
alcohol dehydrogenase (ethanol to acetaldehyde) | ethanol + NAD -> acetaldehyde + H+ + NADH | cytoplasm | 1.1.1.1 | YALI0A15147g or YALI0A16379g or YALI0D25630g or YALI0E07766g or YALI0E17787g | 12702265
acetaldehyde dehydrogenase | acetaldehyde + H2O + NAD -> acetate + H+ + NADH | cytoplasm | 1.2.1.3 | YALI0C03025g or YALI0D07942g or YALI0E00264g or YALI0F04444g | -
tyrosine transaminase | 3-(4-hydroxyphenyl)pyruvate + L-alanine <-> L-tyrosine + pyruvate | cytoplasm | 2.6.1.57, 2.6.1.7 | YALI0C05258g | 9491082, 9491083
chorismate mutase | chorismate -> prephenate | cytoplasm | 5.4.99.5 | YALI0E17479g | 3027508
prephenate dehydratase | H+ + prephenate -> carbon dioxide + H2O + keto-phenylpyruvate | cytoplasm | 4.2.1.51 | YALI0B17336g | 7502583
enolase | 2-phospho-D-glyceric acid <-> H2O + phosphoenolpyruvate | cytoplasm | 4.2.1.11 | YALI0F16819g | 7520111
pyruvate kinase | ADP + H+ + phosphoenolpyruvate -> ATP + pyruvate | cytoplasm | 2.7.1.40 | YALI0F09185g | 6185493
arginase | H2O + L-arginine -> ornithine + urea | cytoplasm | 3.5.3.1 | YALI0E07535g | -
ornithine carbamoyltransferase | carbamoyl phosphate + ornithine -> H+ + L-citrulline + phosphate | cytoplasm | 2.1.3.3 | YALI0D14894g | -
argininosuccinate synthase | ATP + L-aspartate + L-citrulline <-> (N(omega)-L-arginino)succinic acid + AMP + diphosphate + H+ | cytoplasm | 6.3.4.5 | - | 35347
ornithine decarboxylase | H+ + ornithine -> carbon dioxide + putrescine | cytoplasm | 4.1.1.17 | YALI0B11330g | -
histidinol-phosphatase | H2O + L-histidinol phosphate -> phosphate + L-histidinol | cytoplasm | 3.1.3.15 | YALI0E05049g | -
histidinol dehydrogenase | H2O + 2 NAD + L-histidinol -> 3 H+ + L-histidine + 2 NADH | cytoplasm | 1.1.1.23, 3.5.4.19, 3.6.1.31 | YALI0A15950g | -
L-aminoadipate-semialdehyde dehydrogenase (NADPH) | ATP + H+ + L-2-aminoadipate + NADPH -> AMP + diphosphate + L-allysine + NADP(+) | cytoplasm | 1.2.1.31, 1.2.1.95, 2.7.8.7 | YALI0E06457g and YALI0E09306g | 3928261
shikimate kinase | ATP + shikimate -> 3-phosphoshikimic acid + ADP + H+ | cytoplasm | 1.1.1.25, 2.5.1.19, 2.7.1.71, 4.2.1.10, 4.2.3.4 | YALI0F12639g | 6355828
transaldolase | glyceraldehyde 3-phosphate + sedoheptulose 7-phosphate <-> D-erythrose 4-phosphate + D-fructose 6-phosphate | cytoplasm | 2.2.1.2 | YALI0F15587g | 8300619
transketolase 2 | D-erythrose 4-phosphate + D-xylulose 5-phosphate <-> D-fructose 6-phosphate + glyceraldehyde 3-phosphate | cytoplasm | 2.2.1.1 | YALI0E06479g | -
glucose-6-phosphate isomerase | D-glucose 6-phosphate <-> D-fructose 6-phosphate | cytoplasm | 5.3.1.9 | YALI0F07711g | 8435847
mannose-6-phosphate isomerase | D-mannose 6-phosphate <-> D-fructose 6-phosphate | cytoplasm | 5.3.1.8 | YALI0B18348g | -
phosphofructokinase | ATP + D-fructose 6-phosphate -> ADP + D-fructose 1,6-bisphosphate + H+ | cytoplasm | 2.7.1.11 | YALI0D16357g and YALI0D16357g | 3007939
fructose-bisphosphatase | D-fructose 1,6-bisphosphate + H2O -> D-fructose 6-phosphate + phosphate | cytoplasm | 3.1.3.11 | YALI0A15972g | -
glyceraldehyde-3-phosphate dehydrogenase | glyceraldehyde 3-phosphate + NAD + phosphate <-> 1,3-bisphospho-D-glycerate + H+ + NADH | cytoplasm | 1.2.1.12 | YALI0C06369g | 3905788
diphosphoglyceromutase | 1,3-bisphospho-D-glycerate <-> 2,3-bisphospho-D-glyceric acid + H+ | cytoplasm | 5.4.2.11 | YALI0B02728g | 6313356
phosphoglycerate kinase | 1,3-bisphospho-D-glycerate + ADP <-> 3-phosphoglycerate + ATP | cytoplasm | 2.7.2.3 | YALI0D12400g | 6347186
phosphoglycerate mutase | 3-phosphoglycerate <-> 2-phospho-D-glyceric acid | cytoplasm | 5.4.2.11 | YALI0B02728g | 3033435
transketolase 1 | D-xylulose 5-phosphate + ribose-5-phosphate <-> glyceraldehyde 3-phosphate + sedoheptulose 7-phosphate | cytoplasm | 2.2.1.1 | YALI0E06479g | 8268320
triose-phosphate isomerase | dihydroxyacetone phosphate <-> glyceraldehyde 3-phosphate | cytoplasm | 5.3.1.1 | YALI0F05214g | 6759603
phosphofructokinase (s7p) | ATP + sedoheptulose 7-phosphate -> ADP + H+ + sedoheptulose 1,7-bisphosphate | cytoplasm | 2.7.1.11 | YALI0D16357g and YALI0D16357g | -
sedoheptulose bisphosphatase | sedoheptulose 1,7-bisphosphate -> phosphate + sedoheptulose 7-phosphate | cytoplasm | 3.1.3.37 | YALI0D09229g | 21663798, 22672422
ATP phosphoribosyltransferase | ATP + PRPP -> diphosphate + 5-phosphoribosyl-ATP | cytoplasm | 2.4.2.17 | YALI0C05170g | -
phosphoribosyl-ATP pyrophosphatase | H2O + 5-phosphoribosyl-ATP -> diphosphate + H+ + 1-(5-phosphoribosyl)-5'-AMP | cytoplasm | 1.1.1.23, 3.5.4.19, 3.6.1.31 | YALI0A15950g | -
phosphoribosyl-AMP cyclohydrolase | H2O + 1-(5-phosphoribosyl)-5'-AMP -> 1-(5-phospho-D-ribosyl)-5-[(5-phospho-D-ribosylamino)methylideneamino]imidazole-4-carboxamide | cytoplasm | 1.1.1.23, 3.5.4.19, 3.6.1.31 | YALI0A15950g | 7049842
1-(5-phosphoribosyl)-5-[(5-phosphoribosylamino)methylideneamino)imidazole-4-carboxamide isomerase | 1-(5-phospho-D-ribosyl)-5-[(5-phospho-D-ribosylamino)methylideneamino]imidazole-4-carboxamide -> 5-[(5-phospho-1-deoxy-D-ribulos-1-ylamino)methylideneamino]-1-(5-phospho-D-ribosyl)imidazole-4-carboxamide | cytoplasm | 5.3.1.16 | YALI0F05192g | -
Imidazole-glycerol-3-phosphate synthase | 5-[(5-phospho-1-deoxy-D-ribulos-1-ylamino)methylideneamino]-1-(5-phospho-D-ribosyl)imidazole-4-carboxamide + L-glutamine -> AICAR + D-erythro-1-(imidazol-4-yl)glycerol 3-phosphate + H+ + L-glutamate | cytoplasm | 2.4.2.-, 4.1.3.- | YALI0C07128g | -
imidazoleglycerol-phosphate dehydratase | D-erythro-1-(imidazol-4-yl)glycerol 3-phosphate -> 3-(imidazol-4-yl)-2-oxopropyl dihydrogen phosphate + H2O | cytoplasm | 4.2.1.19 | YALI0E33957g | -
guanine phosphoribosyltransferase | guanine + PRPP -> diphosphate + GMP | cytoplasm | 2.4.2.8 | YALI0E16753g | -
hypoxanthine phosphoribosyltransferase (Hypoxanthine) | hypoxanthine + PRPP -> diphosphate + IMP | cytoplasm | 2.4.2.8 | YALI0E16753g | -
phosphoribosylpyrophosphate amidotransferase | H2O + L-glutamine + PRPP -> 5-phosphoribosylamine + diphosphate + L-glutamate | cytoplasm | 2.4.2.14 | YALI0B15304g | -
ribulose 5-phosphate 3-epimerase | D-ribulose 5-phosphate <-> D-xylulose 5-phosphate | cytoplasm | 5.1.3.1 | YALI0C11880g | 9032985
isopentenyl-diphosphate D-isomerase | isopentenyl diphosphate <-> prenyl diphosphate | cytoplasm | 5.3.3.2 | YALI0F04015g | -
mevalonate kinase (ctp) | (R)-mevalonate + CTP -> (R)-5-phosphomevalonic acid + CDP + H+ | cytoplasm | 2.7.1.36 | YALI0B16038g | -
nucleoside diphosphate kinase | ATP + CDP -> ADP + CTP | cytoplasm | 2.7.4.6 | YALI0F09229g | -
mevalonate kinase (gtp) | (R)-mevalonate + GTP -> (R)-5-phosphomevalonic acid + GDP + H+ | cytoplasm | 2.7.1.36 | YALI0B16038g | -
mevalonate kinase (UTP) | (R)-mevalonate + UTP -> (R)-5-phosphomevalonic acid + H+ + UDP | cytoplasm | 2.7.1.36 | YALI0B16038g | -
acetyl-CoA carboxylase, reaction | acetyl-CoA + ATP + bicarbonate -> ADP + H+ + malonyl-CoA + phosphate | cytoplasm | 6.3.4.14 | YALI0E30591g and YALI0C11407g | -
malate synthase | acetyl-CoA + glyoxylate + H2O -> (S)-malate + coenzyme A + H+ | cytoplasm | 2.3.3.9 | YALI0D19140g or YALI0E15708g | -
2-deoxy-D-arabino-heptulosonate 7-phosphate synthetase | D-erythrose 4-phosphate + H2O + phosphoenolpyruvate -> 7-phospho-2-dehydro-3-deoxy-D-arabino-heptonic acid + phosphate | mitochondrion | 2.5.1.54 | YALI0B20020g or YALI0C06952g | -
2-hexaprenyl-6-methoxyphenol monooxygenase | 2-hexaprenyl-6-methoxyphenol + oxygen -> 2-hexaprenyl-6-methoxy-1,4-benzoquinone + H2O | mitochondrion | 1.14.13.-, 2.1.1.114, 2.1.1.201, 2.1.1.64, 2.7.-.- | YALI0F27247g and YALI0B15664g and YALI0A09042g and YALI0F27313g and YALI0C18205g and YALI0B15884g and YALI0E15224g | 15792955
2-hexaprenyl-6-methoxy-1,4-benzoquinone methyltransferase | 2-hexaprenyl-6-methoxy-1,4-benzoquinone + S-adenosyl-L-methionine -> 2-hexaprenyl-6-methoxy-3-methyl-1,4-benzoquinone + H+ + S-adenosyl-L-homocysteine | mitochondrion | 1.14.13.-, 2.1.1.114, 2.1.1.201, 2.1.1.64, 2.7.-.- | YALI0F27247g and YALI0B15664g and YALI0A09042g and YALI0F27313g and YALI0C18205g and YALI0B15884g and YALI0E15224g | 15792955
quinone oxidoreductase | 2-hexaprenyl-6-methoxy-3-methyl-1,4-benzoquinone + H+ + NADH + oxygen -> 2-hexaprenyl-5-hydroxy-6-methoxy-3-methyl-1,4-benzoquinone + H2O + NAD | mitochondrion | 1.14.13.-, 2.1.1.114, 2.1.1.201, 2.1.1.64, 2.7.-.- | YALI0F27247g and YALI0B15664g and YALI0A09042g and YALI0F27313g and YALI0C18205g and YALI0B15884g and YALI0E15224g | -
hexaprenyldihydroxybenzoate methyltransferase | 2-hexaprenyl-5-hydroxy-6-methoxy-3-methyl-1,4-benzoquinone + H+ + S-adenosyl-L-methionine -> S-adenosyl-L-homocysteine + ubiquinol-6 | mitochondrion | 1.14.13.-, 2.1.1.114, 2.1.1.201, 2.1.1.64, 2.7.-.- | YALI0F27247g and YALI0B15664g and YALI0A09042g and YALI0F27313g and YALI0C18205g and YALI0B15884g and YALI0E15224g | -
2-oxo-4-methyl-3-carboxypentanoate decarboxylation | (2S)-2-isopropyl-3-oxosuccinate + H+ -> 4-methyl-2-oxopentanoate + carbon dioxide | mitochondrion | 2.6.1.42 | YALI0D01265g | -
leucine transaminase | 2-oxoglutarate + L-leucine <-> 4-methyl-2-oxopentanoate + L-glutamate | mitochondrion | 2.6.1.42 | YALI0D01265g | 8798704
acteylornithine transaminase | 2-acetamido-5-oxopentanoate + L-glutamate -> 2-oxoglutarate + N(2)-acetyl-L-ornithine | mitochondrion | 2.6.1.11 | YALI0D22847g | -
isoleucine transaminase | 2-oxoglutarate + L-isoleucine <-> (S)-3-methyl-2-oxopentanoate + L-glutamate | mitochondrion | 2.6.1.42 | YALI0D01265g | 8798704
aspartate transaminase | L-glutamate + oxaloacetate -> 2-oxoglutarate + L-aspartate | mitochondrion | 2.6.1.1 | YALI0B02178g or YALI0F29337g | 1482685
L-erythro-4-hydroxyglutamate:2-oxoglutarate aminotransferase | 2-oxoglutarate + erythro-4-hydroxy-L-glutamic acid -> L-glutamate + 4-hydroxy-2-oxoglutarate | mitochondrion | 2.6.1.1 | YALI0B02178g or YALI0F29337g | -
glutamyl-tRNA synthetase | ATP + L-glutamate + tRNA(Glu), mitchondrial -> AMP + diphosphate + Glu-tRNA(Glu) | mitochondrion | 6.1.1.17 | YALI0E17919g | 7607232
N-acteylglutamate synthase | acetyl-CoA + L-glutamate -> coenzyme A + H+ + N-acetyl-L-glutamate | mitochondrion | 2.3.1.1, 2.3.1.35 | YALI0E13057g | -
acetylglutamate kinase | ATP + N-acetyl-L-glutamate -> ADP + N-acetyl-L-gamma-glutamyl phosphate | mitochondrion | 1.2.1.38, 2.7.2.8 | YALI0B17666g | -
N-acetyl-g-glutamyl-phosphate reductase | H+ + N-acetyl-L-gamma-glutamyl phosphate + NADPH -> 2-acetamido-5-oxopentanoate + NADP(+) + phosphate | mitochondrion | 1.2.1.38, 2.7.2.8 | YALI0B17666g | -
aldehyde dehydrogenase (acetylaldehyde, NADP) | acetaldehyde + H2O + NADP(+) -> acetate + 2 H+ + NADPH | mitochondrion | 1.2.1.5 | YALI0C03025g or YALI0D07942g or YALI0E00264g or YALI0F04444g | 15256563
acetyl-CoA synthetase | acetate + ATP + coenzyme A -> acetyl-CoA + AMP + diphosphate | mitochondrion | 6.2.1.1 | YALI0F05962g | -
2-isopropylmalate synthase | 3-methyl-2-oxobutanoate + acetyl-CoA + H2O -> coenzyme A + H+ + 2-isopropylmalate | mitochondrion | 2.3.3.13 | YALI0B07447g | 6090272
acetyl-CoA C-acetyltransferase | 2 acetyl-CoA -> acetoacetyl-CoA + coenzyme A | mitochondrion | 2.3.1.9 | YALI0B08536g or YALI0E11099g | -
hydroxymethylglutaryl CoA synthase | acetoacetyl-CoA + acetyl-CoA + H2O -> 3-hydroxy-3-methylglutaryl-CoA + coenzyme A + H+ | mitochondrion | 2.3.3.10 | YALI0F30481g | -
acetyl-Coa carboxylase | acetyl-CoA + ATP + bicarbonate -> ADP + H+ + phosphate + malonyl-CoA | mitochondrion | 6.3.4.14, 6.4.1.2 | YALI0C11407g | 14761959
citrate synthase | acetyl-CoA + H2O + oxaloacetate -> citrate + coenzyme A + H+ | mitochondrion | 2.3.3.1 | YALI0E00638g or YALI0E02684g | 9140965
citrate to cis-aconitate(3-) | citrate <-> cis-aconitate + H2O | mitochondrion | 4.2.1.3 | YALI0D09361g or YALI0E14949g | 21623372
cis-aconitate(3-) to isocitrate | cis-aconitate + H2O <-> isocitrate | mitochondrion | 4.2.1.3 | YALI0D09361g or YALI0E14949g | 21623372
isocitrate dehydrogenase (NAD+) | isocitrate + NAD -> 2-oxoglutarate + carbon dioxide + NADH | mitochondrion | 1.1.1.41 | YALI0D06303g or (YALI0E05137g and YALI0D06303g) or YALI0E05137g | 1644826
oxoglutarate dehydrogenase (lipoamide) | 2-oxoglutarate + H+ + lipoamide -> carbon dioxide + S(8)-succinyldihydrolipoamide | mitochondrion | 1.2.4.2, 1.8.1.4, 2.3.1.61 | YALI0E16929g and YALI0D20768g and YALI0E33517g | 10224250
oxoglutarate dehydrogenase (dihydrolipoamide S-succinyltransferase) | coenzyme A + S(8)-succinyldihydrolipoamide -> dihydrolipoamide + succinyl-CoA | mitochondrion | 1.2.4.2, 1.8.1.4, 2.3.1.61 | YALI0E16929g and YALI0D20768g and YALI0E33517g | 2178788
glycine-cleavage complex (lipoamide) | dihydrolipoamide + NAD -> H+ + lipoamide + NADH | mitochondrion | 1.2.4.2, 1.4.4.2, 1.8.1.4, 2.1.2.10, 2.3.1.61 | YALI0E00242g and YALI0F02849g and YALI0D20768g and YALI0A09856g | -
glycine-cleavage complex (lipoamide) | H+ + L-glycine + lipoamide -> carbon dioxide + S(8)-aminomethyldihydrolipoamide | mitochondrion | 1.4.4.2, 1.8.1.4, 2.1.2.10 | YALI0E00242g and YALI0F02849g and YALI0D20768g and YALI0A09856g | -
glycine-cleavage system (lipoamide) | S(8)-aminomethyldihydrolipoamide + THF -> 5,10-methylenetetrahydrofolate + ammonium + dihydrolipoamide | mitochondrion | 1.4.4.2, 1.8.1.4, 2.1.2.10 | YALI0E00242g and YALI0F02849g and YALI0D20768g and YALI0A09856g | -
3-methyl-2-oxobutanoate hydroxymethyltransferase | 3-methyl-2-oxobutanoate + 5,10-methylenetetrahydrofolate + H2O -> 2-dehydropantoate + THF | mitochondrion | 2.1.2.11 | YALI0B18898g | -
glycine cleavage system | L-glycine + NAD + THF -> 5,10-methylenetetrahydrofolate + ammonium + carbon dioxide + NADH | mitochondrion | 1.4.4.2, 1.8.1.4, 2.1.2.10 | YALI0E00242g and YALI0F02849g and YALI0D20768g and YALI0A09856g | -
glycine hydroxymethyltransferase | L-serine + THF <-> 5,10-methylenetetrahydrofolate + H2O + L-glycine | mitochondrion | 2.1.2.1 | YALI0D22484g or YALI0E16346g | 22672422, 8852837
5-aminolevulinate synthase | H+ + L-glycine + succinyl-CoA -> 5-aminolevulinate + carbon dioxide + coenzyme A | mitochondrion | 2.3.1.37 | YALI0C06083g | -
glycine-cleavage complex (lipoylprotein) | H+ + L-glycine + lipoylprotein -> carbon dioxide + S(8)-aminomethyldihydrolipoylprotein | mitochondrion | 1.4.4.2, 1.8.1.4, 2.1.2.10 | YALI0E00242g and YALI0F02849g and YALI0D20768g and YALI0A09856g | -
glycine-cleavage complex (lipoylprotein) | S(8)-aminomethyldihydrolipoylprotein + THF -> 5,10-methylenetetrahydrofolate + ammonium + dihydrolipoylprotein | mitochondrion | 1.4.4.2, 1.8.1.4, 2.1.2.10 | YALI0E00242g and YALI0F02849g and YALI0D20768g and YALI0A09856g | -
glycine-cleavage complex (lipoylprotein) | dihydrolipoylprotein + NAD -> H+ + lipoylprotein + NADH | mitochondrion | 1.4.4.2, 1.8.1.4, 2.1.2.10 | YALI0E00242g and YALI0F02849g and YALI0D20768g and YALI0A09856g | -
succinate-CoA ligase (ADP-forming) | ADP + phosphate + succinyl-CoA -> ATP + coenzyme A + succinate | mitochondrion | 6.2.1.5 | YALI0D04741g and YALI0E24013g | 9874242
succinate dehydrogenase (ubiquinone-6) | succinate + ubiquinone-6 <-> fumarate + ubiquinol-6 | mitochondrion | 1.3.5.1 | YALI0A14784g and YALI0D11374g and YALI0E29667g and YALI0D23397g | 9929002
fumarase | fumarate + H2O <-> (S)-malate | mitochondrion | 4.2.1.2 | YALI0C06776g | 9627400
malate dehydrogenase | (S)-malate + NAD <-> H+ + NADH + oxaloacetate | mitochondrion | 1.1.1.37 | YALI0D16753g or YALI0E14190g | 9175438
2-methylcitrate synthase | H2O + oxaloacetate + propionyl-CoA -> 2-methylcitrate + coenzyme A + H+ | mitochondrion | 2.3.3.1 | YALI0E00638g or YALI0E02684g | 16332871
valine transaminase, mitochondiral | 2-oxoglutarate + L-valine <-> 3-methyl-2-oxobutanoate + L-glutamate | mitochondrion | 2.6.1.42 | YALI0D01265g | 9748245
ornithine transacetylase | L-glutamate + N(2)-acetyl-L-ornithine -> N-acetyl-L-glutamate + ornithine | mitochondrion | 2.3.1.1, 2.3.1.35 | YALI0E13057g | -
isocitrate dehydrogenase | isocitrate + NADP(+) -> 2-oxoglutarate + carbon dioxide + NADPH | mitochondrion | 1.1.1.42 | YALI0F04095g | 1989987, 8099357
aldehyde dehydrogenase (indole-3-acetaldehyde, NADP) | H2O + indol-3-ylacetaldehyde + NADP(+) -> 2 H+ + indole-3-acetate + NADPH | mitochondrion | 1.2.1.5 | YALI0C03025g or YALI0D07942g or YALI0E00264g or YALI0F04444g | 9675847
3-isopropylmalate dehydratase | (2R,3S)-3-isopropylmalate <-> 2-isopropylmaleic acid + H2O | cytoplasm | 4.2.1.33 | YALI0B01364g | 3071717
3-isopropylmalate dehydrogenase | (2R,3S)-3-isopropylmalate + NAD -> (2S)-2-isopropyl-3-oxosuccinate + H+ + NADH | cytoplasm | 1.1.1.85 | YALI0C00407g | 6297759
2-oxo-4-methyl-3-carboxypentanoate decarboxylation | (2S)-2-isopropyl-3-oxosuccinate + H+ -> 4-methyl-2-oxopentanoate + carbon dioxide | cytoplasm | 2.6.1.42 | YALI0F19910g | -
4-hydroxy-L-threonine synthase | H2O + 4-(phosphonooxy)-L-threonine -> phosphate + 4-hydroxy-L-threonine | cytoplasm | 4.2.3.1 | YALI0F23221g | 8082795
acetyl-CoA C-acyltransferase (palmitoyl-CoA) | 3-oxooctadecanoyl-CoA + coenzyme A -> acetyl-CoA + palmitoyl-CoA | peroxisome | 2.3.1.16 | YALI0E18568g | -
citrate synthase, peroxisomal | acetyl-CoA + H2O + oxaloacetate -> coenzyme A + H+ + citrate | peroxisome | 2.3.3.16 | YALI0E00638g or YALI0E02684g | 10587442
malate synthase | acetyl-CoA + glyoxylate + H2O -> (S)-malate + coenzyme A + H+ | peroxisome | 2.3.3.9 | YALI0D19140g or YALI0E15708g | 11846793
malate dehydrogenase, peroxisomal | (S)-malate + NAD <-> H+ + NADH + oxaloacetate | peroxisome | 1.1.1.37 | YALI0D16753g or YALI0E14190g | 9175438
aspartate transaminase | 2-oxoglutarate + L-aspartate <-> L-glutamate + oxaloacetate | peroxisome | 2.6.1.1 | YALI0B02178g or YALI0F29337g | 9288922
tyrosine transaminase | 3-(4-hydroxyphenyl)pyruvate + L-glutamate -> 2-oxoglutarate + L-tyrosine | peroxisome | 2.6.1.1 | YALI0B02178g or YALI0F29337g | -
L-erythro-4-hydroxyglutamate:2-oxoglutarate aminotransferase | 2-oxoglutarate + erythro-4-hydroxy-L-glutamic acid -> 4-hydroxy-2-oxoglutarate + L-glutamate | peroxisome | 2.6.1.1 | YALI0B02178g or YALI0F29337g | -
acyl-CoA oxidase (hexadecanoyl-CoA) | oxygen + palmitoyl-CoA -> hexadec-2-enoyl-CoA + hydrogen peroxide | peroxisome | 1.3.3.6 | YALI0D24750g | -
peroxisomal acyl-CoA thioesterase | H2O + palmitoyl-CoA -> coenzyme A + H+ + palmitate | peroxisome | 3.1.2.2 | YALI0F14729g | 10092594
acetyl-CoA C-acyltransferase (tetracosanoyl-CoA) | 3-oxohexacosanoyl-CoA + coenzyme A -> acetyl-CoA + tetracosanoyl-CoA | peroxisome | 2.3.1.16 | YALI0E18568g | -

Subsystem: Biosynthesis of secondary metabolites